One subsystem of AGORA2 Bacteroides clarus YIT 12056, a genome-scale metabolic model of Bacteroides clarus YIT 12056, version 2.01: 8 reactions and 7 genes.

reaction | equation | compartment | EC | gene rule | PMID
N-acetylglutamate synthase | Acetyl-CoA + L-glutamate => N-acetyl-L-glutamate(2-) + CoA + H+ | cytosol | 2.3.1.1 | 762984.3.1632_3.peg | -
Acetylornithine deacetylase, reversible | N(2)-acetyl-L-ornithine + H2O <=> Acetate + Ornithine | cytosol | 3.5.1.14, 3.5.1.16 | 762984.3.1627_8.peg | -
L Citrulline N5 carbamoyldihydrolase | L-citrulline + H2O + 2 H+ <=> CO2 + Ammonium + Ornithine | cytosol | - | g.3280.peg.2996 | -
ornithine carbamoyltransferase | Carbamoyl phosphate + Ornithine <=> L-citrulline + H+ + phosphate | cytosol | 2.1.3.3 | 762984.3.1604_22.peg | -
Ornithine Decarboxylase | H+ + Ornithine => CO2 + Putrescine | cytosol | 4.1.1.17 | g.3280.peg.223 | -
N-acetyl-g-glutamyl-phosphate reductase | 2-acetamido-5-oxopentanoate + NADP+ + phosphate <=> N-acetyl-L-gamma-glutamyl phosphate(3-) + H+ + NADPH | cytosol | 1.2.1.38 | 762984.3.58_5.peg | -
L-Glutamate 5-Semialdehyde Dehydratase (Spontaneous) | L-Glutamate 5-semialdehyde => 1-Pyrroline-5-carboxylate + H2O + H+ | cytosol | - | - | -
2-Oxoglutaramate Amidohydrolase | 2-oxoglutaramate + H2O => 2-Oxoglutarate + Ammonium | cytosol | 3.5.1.111, 3.5.1.3 | g.3280.peg.1653 | -

Subsystem: Urea cycle